Cardiolipin Biosynthesis CL(20:5(5Z,8Z,11Z,14Z,17Z)/18:2(9Z,12Z)/20:4(5Z,8Z,11Z,14Z)/20:4(5Z,8Z,11Z,14Z)) (SMP0243168)

Organism: Homo sapiens
Category: Metabolite Pathway / Metabolic

Description
Cardiolipin (CL) is an important component of the inner mitochondrial membrane where it constitutes about 20% of the total lipid composition. It is essential for the optimal function of numerous enzymes that are involved in mitochondrial energy metabolism (Wikipedia). Cardiolipin biosynthesis occurs mainly in the mitochondria, but there also exists an alternative synthesis route for CDP-diacylglycerol that takes place in the endoplasmic reticulum. This second route may supplement this pathway. All membrane-localized enzymes are coloured dark green in the image. First, dihydroxyacetone phosphate (or glycerone phosphate) from glycolysis is used by the cytosolic enzyme glycerol-3-phosphate dehydrogenase [NAD(+)] to synthesize sn-glycerol 3-phosphate. Second, the mitochondrial outer membrane enzyme glycerol-3-phosphate acyltransferase esterifies an acyl-group to the sn-1 position of sn-glycerol 3-phosphate to form 1-acyl-sn-glycerol 3-phosphate (lysophosphatidic acid or LPA). Third, the enzyme 1-acyl-sn-glycerol-3-phosphate acyltransferase converts LPA into phosphatidic acid (PA or 1,2-diacyl-sn-glycerol 3-phosphate) by esterifying an acyl-group to the sn-2 position of the glycerol backbone. PA is then transferred to the inner mitochondrial membrane to continue cardiolipin synthesis. Fourth, magnesium-dependent phosphatidate cytidylyltransferase catalyzes the conversion of PA into CDP-diacylglycerol. Fifth, CDP-diacylglycerol--glycerol-3-phosphate 3-phosphatidyltransferase synthesizes phosphatidylglycerophosphate (PGP). Sixth, phosphatidylglycerophosphatase and protein-tyrosine phosphatase dephosphorylates PGP to form phosphatidylglycerol (PG). Last, cardiolipin synthase catalyzes the synthesis of cardiolipin by transferring a phosphatidyl group from a second CDP-diacylglycerol to PG. It requires a divalent metal cation cofactor.

Reactions among these elements
1. Dihydroxyacetone phosphate + NADH => Glycerol 3-phosphate + NAD; catalyst: Glycerol-3-phosphate dehydrogenase [NAD(+)], cytoplasmic (GPD1)
2. Eicosapentaenoyl-CoA + Glycerol 3-phosphate => Coenzyme A + LysoPA(20:5(5Z,8Z,11Z,14Z,17Z)/0:0); catalyst: Glycerol-3-phosphate acyltransferase (GPAM)

Proteins
Glycerol-3-phosphate dehydrogenase [NAD(+)], cytoplasmic (GPD1, P21695); 1-Acyl-sn-glycerol-3-phosphate acyltransferase epsilon (AGPAT5, Q9NUQ2); Phosphatidate cytidylyltransferase 2 (CDS2, O95674); CDP-diacylglycerol--glycerol-3-phosphate 3-phosphatidyltransferase, mitochondrial (PGS1, Q32NB8); Phosphatidylglycerophosphatase and protein-tyrosine phosphatase 1 (PTPMT1, Q8WUK0); Cardiolipin synthase (CRLS1, Q9UJA2); Glycerol-3-phosphate acyltransferase

Genes in the diagram
GPAM

Metabolites
CDP-DG(20:4(5Z,8Z,11Z,14Z)/20:4(5Z,8Z,11Z,14Z)); Coenzyme A; Cytidine monophosphate; Cytidine triphosphate; Dihydroxyacetone phosphate; Eicosapentaenoyl-CoA; Glycerol 3-phosphate; Hydrogen Ion; Linoleoyl-CoA; LysoPA(20:5(5Z,8Z,11Z,14Z,17Z)/0:0); NAD; NADH; PA(20:5(5Z,8Z,11Z,14Z,17Z)/18:2(9Z,12Z)); PG(16:0/16:0); Phosphate; Pyrophosphate; Water

References
PMID 16678169, PMID 21173190, PMID 22409430, PMID 18238778, PMID 16460752, PMID 24549054, PMID 7772607, PMID 14702039, PMID 17974005